One subsystem of gapfilled_cpd00557_c0 (C-CoMP-STC/GEM-mit1002), a genome-scale metabolic model of an organism or community that the file does not name: 11 reactions and 9 genes.
The model file names no subsystems; reactions are grouped by the subsystem or pathway that their identifiers have in BiGG, VMH, KEGG or MetaCyc, so a group may be only a fragment of its pathway.

- H2O + MurNAc 6-phosphate ⇌ H+ + D-Lactate + N-Acetyl-D-glucosamine 6-phosphate in the cytosol. N-acetylmuramate 6-phosphate hydro-lyase (N-acetyl-D-glucosamine 6-phosphate forming) (EC 4.2.1.126), encoded by 526.
- H2O + N-Acetyl-D-glucosamine 6-phosphate ⇌ Acetate + D-Glucosamine phosphate in the cytosol. N-Acetyl-D-glucosamine-6-phosphate amidohydrolase (EC 3.5.1.25), encoded by 887.
- D-Glucosamine1-phosphate ⇌ D-Glucosamine phosphate in the cytosol. D-Glucosamine 1-phosphate 1,6-phosphomutase (EC 5.4.2.10), encoded by 1790.
- ATP + GLUM ⇌ ADP + H+ + D-Glucosamine phosphate in the cytosol. ATP:D-glucosamine 6-phosphotransferase (EC 2.7.1.1, 2.7.1.8), no gene assigned.
- ATP + N-Acetyl-D-glucosamine ⇌ ADP + H+ + N-Acetyl-D-glucosamine 6-phosphate in the cytosol. ATP:N-acetyl-D-glucosamine 6-phosphotransferase (EC 2.7.1.59), no gene assigned.
- H2O + Phosphoenolpyruvate + N-Acetyl-D-mannosamine → Phosphate + Neu5Ac in the cytosol. phosphoenolpyruvate:N-acetyl-D-mannosamine C-(1-carboxyvinyl)transferase (phosphate-hydrolysing, 2-carboxy-2-oxoethyl-forming) (EC 2.5.1.56, 4.1.3.19), encoded by 1045.
- NADP + UDP-MurNAc ⇌ NADPH + H+ + UDP-N-acetylglucosamine enolpyruvate in the cytosol. UDP-N-acetylmuramate:NADP+ oxidoreductase (EC 1.1.1.158, 1.3.1.98), encoded by 3424.
- H2O + Chitobiose → 2 N-Acetyl-D-glucosamine in the cytosol. chitobiose N-acetylglucosaminohydrolase (EC 3.2.1.52), encoded by 1578 or 523.
- Acetyl-CoA + D-Glucosamine1-phosphate → CoA + H+ + N-Acetyl-D-glucosamine1-phosphate in the cytosol. Acetyl-CoA:D-glucosamine-1-phosphate N-acetyltransferase (EC 2.3.1.157), encoded by 3778 and 3778.
- UTP + N-Acetyl-D-glucosamine1-phosphate → PPi + UDP-N-acetylglucosamine in the cytosol. UTP:N-acetyl-alpha-D-glucosamine-1-phosphate uridylyltransferase (EC 2.7.7.23), encoded by 3778 and 3778.
- UDP-N-acetylglucosamine + Phosphoenolpyruvate → Phosphate + UDP-N-acetylglucosamine enolpyruvate in the cytosol. Phosphoenolpyruvate:UDP-N-acetyl-D-glucosamine 1-carboxyvinyl-transferase (EC 2.5.1.7), encoded by 820.

Genes: 887, 526, 1045, 3424, 820, 1578, 523, 3778, 1790

Subsystem: Amino sugar and nucleotide sugar metabolism